Steroid metabolism in Escherichia coli DEC11C
Subsystem of AGORA2 Escherichia coli DEC11C, a genome-scale metabolic model of Escherichia coli DEC11C, version 2.01. It holds 3 reactions and 5 genes.

- 25(S)-trihydroxycoprostanoyl-CoA + Nicotinamide adenine dinucleotide <-> 3a,7a-Dihydroxy-5b-24-oxocholestanoyl-CoA + proton + Nicotinamide adenine dinucleotide - reduced in the cytosol. 3alpha,7alpha,24-trihydroxy-5beta-cholestanoyl-CoA oxidoreductase (NAD), encoded by BD61_RS04325 or BD61_RS12715.
- 11-deoxycorticosterone <-> 20-Hydroxy-3-oxopregn-4-en-21-al in the cytosol. 11-Deoxycorticosterone ketol-isomerase, encoded by WP_000724173.1 or BD61_RS10455.
- 20-hydroxycholesterol + proton + Nicotinamide adenine dinucleotide phosphate - reduced + O2 -> 17Alpha,20Alpha-Dihydroxycholesterol + Water + Nicotinamide adenine dinucleotide phosphate in the cytosol. 20Alpha-Hydroxycholesterol, Hydrogen-Donor:Oxygen Oxidoreductase (17-Alpha-Hydroxylating) (EC 1.14.99.9), encoded by WP_000105636.1.